benzoyl-CoA biosynthesis in an organism or community that the file does not name
Subsystem of L_lactis_310 (DriesClose/Validation-PaRMMoSaHN), a genome-scale metabolic model of an organism or community that the file does not name. It holds 20 reactions and 3 genes.

- CoA + 3-Oxoadipyl-CoA -> Acetyl-CoA + Succinyl-CoA in the cytosol. Succinyl-CoA:acetyl-CoA C-acyltransferase (EC 2.3.1.9, 2.3.1.16), encoded by MAHDIM_08525 or MAHDIM_10125. KEGG R00829; MetaNetX MNXR94967.
- Acetyl-CoA + Propionyl-CoA <-> CoA + 2-Methylacetoacetyl-CoA in the cytosol. acetyl-CoA:propanoyl-CoA 2-C-acetyltransferase (EC 2.3.1.9, 2.3.1.16), encoded by MAHDIM_08525 or MAHDIM_10125. KEGG R00927; MetaNetX MNXR95195.
- Acetyl-CoA + Butyryl-CoA <-> CoA + 3-Oxohexanoyl-CoA in the cytosol. butanoyl-CoA:acetyl-CoA C-butanoyltransferase (EC 2.3.1.9, 2.3.1.16), encoded by MAHDIM_08525 or MAHDIM_10125. KEGG R01177; MetaNetX MNXR95196.
- Acetyl-CoA + Octanoyl-CoA <-> CoA + 3-Oxodecanoyl-CoA in the cytosol. Octanoyl-CoA:acetyl-CoA C-acyltransferase (EC 2.3.1.9, 2.3.1.16), encoded by MAHDIM_08525 or MAHDIM_10125. KEGG R03778; MetaNetX MNXR95198.
- Acetyl-CoA + Myristoyl-CoA <-> CoA + 3-Oxopalmitoyl-CoA in the cytosol. myristoyl-CoA:acetylCoA C-myristoyltransferase (EC 2.3.1.9, 2.3.1.16), encoded by MAHDIM_08525 or MAHDIM_10125. KEGG R03991; MetaNetX MNXR95203.
- Acetyl-CoA + Decanoyl-CoA <-> CoA + 3-Oxododecanoyl-CoA in the cytosol. Decanoyl-CoA:acetyl-CoA C-acyltransferase (EC 2.3.1.9, 2.3.1.16), encoded by MAHDIM_08525 or MAHDIM_10125. KEGG R04742; MetaNetX MNXR95200.
- Acetyl-CoA + Hexanoyl-CoA <-> CoA + 3-Oxooctanoyl-CoA in the cytosol. Hexanoyl-CoA:acetyl-CoA C-acyltransferase (EC 2.3.1.9, 2.3.1.16), encoded by MAHDIM_08525 or MAHDIM_10125. KEGG R04747; MetaNetX MNXR109092.
- CoA + Benzoyl acetyl-CoA <-> H+ + Acetyl-CoA + Benzoyl-CoA in the cytosol. rxn03796 (EC 2.3.1.9, 2.3.1.16), encoded by MAHDIM_08525 or MAHDIM_10125. KEGG R05506; MetaNetX MNXR109642.
- Acetyl-CoA + Acyl-CoA <-> CoA + 3-Oxoacyl-CoA in the cytosol. Acyl-CoA:acetyl-CoA C-acyltransferase (EC 2.3.1.9, 2.3.1.16), encoded by MAHDIM_08525 or MAHDIM_10125. KEGG R00391; MetaNetX MNXR100928.
- Acetyl-CoA + Lauroyl-CoA <-> CoA + 3-Oxotetradecanoyl-CoA in the cytosol. Lauroyl-CoA:acetyl-CoA C-acyltransferase (EC 2.3.1.9, 2.3.1.16), encoded by MAHDIM_08525 or MAHDIM_10125. KEGG R03858; MetaNetX MNXR95201.
- Acetyl-CoA + OPC6-CoA <-> CoA + 3-Oxo-OPC8-CoA in the cytosol. rxn07681 (EC 2.3.1.9, 2.3.1.16), encoded by MAHDIM_08525 or MAHDIM_10125. KEGG R07891; MetaNetX MNXR111474.
- Acetyl-CoA + OPC4-CoA <-> CoA + 3-Oxo-OPC6-CoA in the cytosol. rxn07685 (EC 2.3.1.9, 2.3.1.16), encoded by MAHDIM_08525 or MAHDIM_10125. KEGG R07895; MetaNetX MNXR111478.
- Acetyl-CoA + (+)-7-Isojasmonic acid CoA <-> CoA + 3-Oxo-OPC4-CoA in the cytosol. rxn07689 (EC 2.3.1.9, 2.3.1.16), encoded by MAHDIM_08525 or MAHDIM_10125. KEGG R07899; MetaNetX MNXR111482.
- Acetyl-CoA + (4Z,7Z,10Z,13Z,16Z,19Z)-Docosahexaenoyl-CoA <-> CoA + (6Z,9Z,12Z,15Z,18Z,21Z)-3-Oxotetracosahexa-6,9,12,15,18,21-enoyl-CoA in the cytosol. rxn07727 (EC 2.3.1.9, 2.3.1.16), encoded by MAHDIM_08525 or MAHDIM_10125. KEGG R07937; MetaNetX MNXR111520.
- Acetyl-CoA + (4Z,7Z,10Z,13Z,16Z)-Docosapentaenoyl-CoA <-> CoA + (6Z,9Z,12Z,15Z,18Z)-3-Oxotetracosapenta-6,9,12,15,18-enoyl-CoA in the cytosol. rxn07743 (EC 2.3.1.9, 2.3.1.16), encoded by MAHDIM_08525 or MAHDIM_10125. KEGG R07953; MetaNetX MNXR111536.
- CoA + 7-Methyl-3-oxo-6-octenoyl-CoA <-> Acetyl-CoA + 5-Methylhex-4-enoyl-CoA in the cytosol. 7-methyl-3-oxo-6-octenoyl-CoA:acetyl-CoA C-acyltransferase (EC 2.3.1.9, 2.3.1.16), encoded by MAHDIM_08525 or MAHDIM_10125. KEGG R08091; MetaNetX MNXR111670.
- CoA + 5-Methyl-3-oxo-4-hexenoyl-CoA <-> H+ + Acetyl-CoA + Dimethylacryloyl-CoA in the cytosol. 3-methylcrotonyl-CoA:acetyl-CoA C-acyltransferase (EC 2.3.1.9, 2.3.1.16), encoded by MAHDIM_08525 or MAHDIM_10125. KEGG R08095; MetaNetX MNXR111674.
- CoA + 3alpha,7alpha-Dihydroxy-5beta-24-oxocholestanoyl-CoA -> Propionyl-CoA + Chenodeoxyglycocholoyl-CoA in the cytosol. acetyl-CoA C-acyltransferase, putative / 3-ketoacyl-CoA thiolase, putative (EC 2.3.1.9, 2.3.1.16), encoded by MAHDIM_08525 or MAHDIM_10125.
- CoA + 3-Oxostearoyl-CoA -> H+ + Acetyl-CoA + Palmitoyl-CoA in the cytosol. 3-ketoacyl-CoA thiolase (EC 2.3.1.9, 2.3.1.16), encoded by MAHDIM_08525 or MAHDIM_10125.
- NAD + (2R)-3-hydroxy-2-methylpropanoate <-> H+ + NADH + (2S)-2-methyl-3-oxopropanoate in the cytosol. 3-Hydroxy-2-methylpropanoate:NAD+ oxidoreductase (EC 1.1.1.31), encoded by MAHDIM_12565.